Biosynthesis of ansamycins in Persephonella marina (strain DSM 14350 / EX-H1)
Subsystem of Path2Models BMID000000140410, a genome-scale metabolic model of Persephonella marina (strain DSM 14350 / EX-H1). It holds 1 reaction and 1 gene.
The model assigns no subsystems; reactions are grouped by the KEGG pathway of their KEGG reaction, so a group may be only a fragment of its pathway. Arrows are two-way because the pipeline did not curate directions.

1. sedoheptulose-7-phosphate:D-glyceraldehyde-3-phosphate glycolaldehydetransferase, EC 2.2.1.-, 2.2.1.1
   sedoheptulose 7-phosphate(2-) + 1-deoxy-1-imino-D-erythrose 4-phosphate <-> 3-amino-3-deoxy-D-fructose 6-phosphate + D-ribose 5-phosphate  (intracellular)
   Genes: PERMA_1704